Glutathione metabolism in Lactiplantibacillus plantarum
Subsystem of Lactobacillus plantarum strain P14 (Tjmoutinho/Lactobacillus), a genome-scale metabolic model of Lactiplantibacillus plantarum. It holds 5 reactions and 5 genes.
The model file names no subsystems; reactions are grouped by the subsystem or pathway that their identifiers have in BiGG, VMH, KEGG or MetaCyc, so a group may be only a fragment of its pathway.

1. L-cysteinylglycine dipeptidase, EC 3.4.11.1, 3.4.11.2, 3.4.11.23
   H2O + Cys-Gly ⇌ Glycine + L-Cysteine  (cytosol)
   Genes: 1590_._351_._peg_._1740 or 1590_._351_._peg_._275

2. gamma-L-Glutamyl-L-cysteine:glycine ligase (ADP-forming), EC 6.3.2.3
   ATP + Glycine + gamma-Glutamylcysteine → ADP + Phosphate + GSH + H+  (cytosol)
   Genes: 1590_._351_._peg_._3153

3. Glutathione:hydrogen-peroxide oxidoreductase, EC 1.11.1.9
   H2O2 + 2 GSH → 2 H2O + Oxidized glutathione  (cytosol)
   Genes: 1590_._351_._peg_._1709 or 1590_._351_._peg_._1709

4. Thiosulfate:thiol sulfurtransferase, EC 2.8.1.3
   2 GSH + H2S2O3 ⇌ H+ + Sulfite + Oxidized glutathione + H2S  (cytosol)
   Genes: 1590_._351_._peg_._788

5. L-Glutamate:L-cysteine gamma-ligase (ADP-forming), EC 6.3.2.2
   ATP + L-Glutamate + L-Cysteine → ADP + Phosphate + H+ + gamma-Glutamylcysteine  (cytosol)
   Genes: 1590_._351_._peg_._3153